iPfu, Genome-scale metabolic model of Pyrococcus furiosus Strain DSM 3638 (zhanglab/GEM-iPfu): "Thiamine metabolism"
Organism: an organism or community that the file does not name
4 reactions and 3 genes.

1. Thiamin hydrolase, EC 3.5.99.2
   H2O + Thiamine ⇌ Proton (H+) + 4-Amino-5-hydroxymethyl-2-methylpyrimidine + 5-(2-Hydroxyethyl)-4-methylthiazole  (cytosol)
   Genes: PF1338

2. 4-amino-5-aminomethyl-2-methylpyrimidine aminohydrolase, EC 3.5.99.2, 3.5.99.-
   H2O + 4-Amino-5-aminomethyl-2-methylpyrimidine ⇌ Ammonia + 4-Amino-5-hydroxymethyl-2-methylpyrimidine  (cytosol)
   Genes: PF1338 and PF1337

3. ATP:4-methyl-5-(2-hydroxyethyl)-thiazole 2-phosphotransferase, EC 2.7.1.50
   ATP + 5-(2-Hydroxyethyl)-4-methylthiazole ⇌ ADP + 4-Methyl-5-(2-phosphoethyl)-thiazole  (cytosol)
   Genes: PF1335

4. N-formyl-4-amino-5-aminomethyl-2-methylpyrimidine amidohydrolase, EC 3.5.1.-
   H2O + N-Formyl-4-amino-5-aminomethyl-2-methylpyrimidine ⇌ Formate (For) + 4-Amino-5-aminomethyl-2-methylpyrimidine  (cytosol)
   Genes: PF1337

Genes: PF1338, PF1335, PF1337